AGORA2 Enterococcus faecalis ATCC 29212: Squalene and cholesterol synthesis
Organism: Enterococcus faecalis ATCC 29212
7 reactions and 14 genes.

1. (2E,6E)-farnesyl-diphosphate diphosphate-lyase(alpha-farnesene-forming)
   Farnesyl diphosphate <=> alpha-Farnesene + Diphosphate  (cytosol)
   Genes: WP_010713405.1 or BQ6123_RS02230

2. Hydroxymethylglutaryl CoA reductase (ir), EC 1.1.1.88
   2 proton + Hydroxymethylglutaryl-CoA + 2 Nicotinamide adenine dinucleotide - reduced => Coenzyme A + (R)-mevalonate + 2 Nicotinamide adenine dinucleotide  (cytosol)
   Genes: BQ6123_RS01600
   MetaNetX MNXR14942

3. Mevalonate Kinase (ATP) Cytosol
   ATP + (R)-mevalonate => (R)-5-phosphonatomevalonate(3-) + ADP + proton  (cytosol)
   Genes: (WP_002355780.1 or BQ6123_RS05550) or (BQ6123_RS00655 or WP_010713508.1)
   MetaNetX MNXR3507

4. Phosphomevalonate Kinase, Cytosol
   (R)-5-phosphonatomevalonate(3-) + ATP => (R)-5-Diphosphomevalonate + ADP  (cytosol)
   Genes: WP_002355777.1 or BQ6123_RS05560
   MetaNetX MNXR69766

5. Diphosphomevalonate Decarboxylase, Cytosol
   (R)-5-Diphosphomevalonate + ATP => ADP + Carbon dioxide + Isopentenyl diphosphate + hydrogenphosphate  (cytosol)
   Genes: WP_002358822.1 or BQ6123_RS05555
   MetaNetX MNXR68753

6. Isopentenyl-Diphosphate D-Isomerase, EC 5.3.3.2
   Isopentenyl diphosphate <=> Dimethylallyl diphosphate  (cytosol)
   Genes: BQ6123_RS05565
   Rhea 23287; KEGG R01123; MetaNetX MNXR100796

7. Hydroxymethylglutaryl CoA synthase, EC 2.3.3.10
   Coenzyme A + proton + Hydroxymethylglutaryl-CoA <=> Acetoacetyl-CoA + Acetyl-CoA + Water  (cytosol)
   Genes: WP_010775805.1 or BQ6123_RS01595
   MetaNetX MNXR100660

Genes: WP_002358822.1, BQ6123_RS05555, WP_010713405.1, BQ6123_RS02230, BQ6123_RS01600, WP_010775805.1, BQ6123_RS01595, BQ6123_RS05565, WP_002355780.1, BQ6123_RS05550, BQ6123_RS00655, WP_010713508.1, WP_002355777.1, BQ6123_RS05560